Nitrogen metabolism - Listeria monocytogenes EGD-e (serotype 1/2a)
KEGG pathway lmo00910
Organism: Listeria monocytogenes EGD-e (serotype 1/2a) (Prokaryotes > Bacteria > Bacilli > Listeria)
Derived from the reference map by orthology, which does not show that the pathway is active here.
Class: Metabolism > Energy metabolism

Reactions:
Carbamoyl phosphate => Carbamate. ATP + Carbamate <=> ADP + Carbamoyl phosphate (R01395, EC 2.7.2.2). Catalysed by carbamate kinase: lmo0039.
Ammonia => L-Glutamine. ATP + L-Glutamate + Ammonia <=> ADP + Orthophosphate + L-Glutamine (R00253, EC 6.3.1.2). Catalysed by glutamine synthetase: glnA (lmo1299).
L-Glutamate <=> Ammonia. L-Glutamate + NADP+ + H2O <=> 2-Oxoglutarate + Ammonia + NADPH + H+ (R00248, EC 1.4.1.13, 1.4.1.4). Catalysed by glutamate dehydrogenase (NADP+): lmo0560; glutamate synthase (NADPH) large chain: lmo1734; glutamate synthase (NADPH) small chain: gltD (lmo1733).
L-Glutamine => L-Glutamate. 2 L-Glutamate + NADP+ <=> L-Glutamine + 2-Oxoglutarate + NADPH + H+ (R00114, EC 1.4.1.13). Catalysed by glutamate synthase (NADPH) large chain: lmo1734; glutamate synthase (NADPH) small chain: gltD.
CO2 => HCO3-. HCO3- + H+ <=> CO2 + H2O (R10092, EC 4.2.1.1). Catalysed by carbonic anhydrase: lmo0811.
